De Novo Triacylglycerol Biosynthesis TG(16:0/16:1(9Z)/20:0) (SMP0065156, PW066166)

Organism: Mus musculus
Category: Metabolic

Description:
A triglyceride (TG, triacylglycerol, TAG, or triacylglyceride) is an ester derived from glycerol and three fatty acids. Triglycerides are the main constituents of body fat in humans and other animals, as well as vegetable fat. They are also present in the blood to enable the bidirectional transference of adipose fat and blood glucose from the liver, and are a major component of human skin oils (Wikipedia). De novo biosynthesis of triglycerides is also known as the phosphatidic acid pathway, and it is mainly associated with the liver and adipose tissue. All membrane-localized enzymes are coloured dark green in the image. First, dihydroxyacetone phosphate (or glycerone phosphate) from glycolysis is used by the cytosolic enzyme glycerol-3-phosphate dehydrogenase [NAD(+)] to synthesize sn-glycerol 3-phosphate. Second, the mitochondrial outer membrane enzyme glycerol-3-phosphate acyltransferase esterifies an acyl-group to the sn-1 position of sn-glycerol 3-phosphate to form 1-acyl-sn-glycerol 3-phosphate (lysophosphatidic acid or LPA). The next three steps are localized to the endoplasmic reticulum membrane. The enzyme 1-acyl-sn-glycerol-3-phosphate acyltransferase converts LPA into phosphatidic acid (1,2-diacyl-sn-glycerol 3-phosphate) by esterifying an acyl-group to the sn-2 position of the glycerol backbone. Next, magnesium-dependent phosphatidate phosphatase catalyzes the conversion of phosphatidic acid into diacylglycerol. Last, the enzyme diacylglycerol O-acyltransferase synthesizes triacylglycerol from diacylglycerol and a fatty acyl-CoA.

Reactions:
1. NADH + Dihydroxyacetone phosphate + Hydrogen Ion => NAD + Glycerol 3-phosphate; catalysed by Glycerol-3-phosphate dehydrogenase [NAD(+)], cytoplasmic (Gpd1)
2. Palmityl-CoA + Glycerol 3-phosphate => Coenzyme A + LPA(16:0/0:0); catalysed by Glycerol-3-phosphate acyltransferase 1, mitochondrial (Gpam)
3. Transport: LPA(16:0/0:0) [Mitochondrial Outer Membrane] => LPA(16:0/0:0) [Endoplasmic Reticulum Membrane]
4. LPA(16:0/0:0) + Palmitoleyl-CoA => Coenzyme A + PA(16:0/16:1(9Z)); catalysed by 1-acyl-sn-glycerol-3-phosphate acyltransferase beta (Agpat2)
5. Water + PA(16:0/16:1(9Z)) => DG(16:0/16:1(9Z)/0:0) + Phosphate; catalysed by Phosphatidate phosphatase LPIN1 (Lpin1)
6. Eicosanoyl-CoA + DG(16:0/16:1(9Z)/0:0) => Coenzyme A + TG(16:0/16:1(9Z)/20:0)[iso6]; catalysed by Diacylglycerol O-acyltransferase 1 (Dgat1)

Linked pathways:
Glycolysis via Dihydroxyacetone phosphate

Proteins:
Diacylglycerol O-acyltransferase 1 (Dgat1, Q9Z2A7); Glycerol-3-phosphate acyltransferase 1, mitochondrial (Gpam, Q61586); Phosphatidate phosphatase LPIN1 (Lpin1, Q91ZP3); 1-acyl-sn-glycerol-3-phosphate acyltransferase beta (Agpat2, Q8K3K7); Glycerol-3-phosphate dehydrogenase [NAD(+)], cytoplasmic (Gpd1, P13707)

Metabolites:
Coenzyme A; DG(16:0/16:1(9Z)/0:0); Dihydroxyacetone phosphate; Eicosanoyl-CoA; Glycerol 3-phosphate; Hydrogen Ion; LPA(16:0/0:0); NAD; NADH; PA(16:0/16:1(9Z)); Palmitoleyl-CoA; Palmityl-CoA; Phosphate; TG(16:0/16:1(9Z)/20:0)[iso6]; Water